# Pantothenate and CoA biosynthesis - Brucella canis HSK A52141
KEGG pathway bsk00770
Organism: Brucella canis HSK A52141 (Prokaryotes > Bacteria > Alphaproteobacteria > Brucella)
Genes are placed on KEGG's reference pathway by orthology. The organism may not use every step.
Class: Metabolism > Metabolism of cofactors and vitamins

[Coenzyme A biosynthesis, pantothenate => CoA (module M00120, complete in this genome)]
1) Pantothenate => D-4'-Phosphopantothenate. ATP + Pantothenate <=> ADP + D-4'-Phosphopantothenate (R03018, EC 2.7.1.33). Catalysed by type I pantothenate kinase: BCA52141_I1864.
2) D-4'-Phosphopantothenate => (R)-4'-Phosphopantothenoyl-L-cysteine. CTP + D-4'-Phosphopantothenate + L-Cysteine <=> CMP + Diphosphate + (R)-4'-Phosphopantothenoyl-L-cysteine (R04231, EC 6.3.2.5). Catalysed by phosphopantothenoylcysteine decarboxylase / phosphopantothenate---cysteine ligase: BCA52141_II1476.
3) (R)-4'-Phosphopantothenoyl-L-cysteine => Pantetheine 4'-phosphate. (R)-4'-Phosphopantothenoyl-L-cysteine <=> Pantetheine 4'-phosphate + CO2 (R03269, EC 4.1.1.36). Catalysed by phosphopantothenoylcysteine decarboxylase / phosphopantothenate---cysteine ligase: BCA52141_II1476.
4) Pantetheine 4'-phosphate <=> Dephospho-CoA. ATP + Pantetheine 4'-phosphate <=> Diphosphate + Dephospho-CoA (R03035, EC 2.7.7.3). Catalysed by pantetheine-phosphate adenylyltransferase: BCA52141_I3421.
5) Dephospho-CoA => CoA. ATP + Dephospho-CoA <=> ADP + CoA (R00130, EC 2.7.1.24). Catalysed by dephospho-CoA kinase: BCA52141_I1894.

[Pyrimidine degradation, uracil => beta-alanine, thymine => 3-aminoisobutanoate (module M00046, complete in this genome)]
1) Uracil <=> 5,6-Dihydrouracil. 5,6-Dihydrouracil + NAD+ <=> Uracil + NADH + H+ (R00977, EC 1.3.1.1). Catalysed by dihydropyrimidine dehydrogenase (NAD+) subunit PreT: BCA52141_I1235; dihydropyrimidine dehydrogenase (NAD+) subunit PreA: BCA52141_I1236.
2) 5,6-Dihydrouracil => 3-Ureidopropionate. 5,6-Dihydrouracil + H2O <=> 3-Ureidopropionate (R02269, EC 3.5.2.2). Catalysed by dihydropyrimidinase: BCA52141_I1242.
3) 3-Ureidopropionate => beta-Alanine. 3-Ureidopropionate + H2O <=> beta-Alanine + CO2 + Ammonia (R00905, EC 3.5.1.6). Catalysed by beta-ureidopropionase / N-carbamoyl-L-amino-acid hydrolase: BCA52141_I1240.
4) New starting compound: Thymine => (R)-5,6-Dihydrothymine. (R)-5,6-Dihydrothymine + NAD+ <=> Thymine + NADH + H+ (R11026, EC 1.3.1.1). Catalysed by dihydropyrimidine dehydrogenase (NAD+) subunit PreT: BCA52141_I1235; dihydropyrimidine dehydrogenase (NAD+) subunit PreA: BCA52141_I1236.
5) (R)-5,6-Dihydrothymine => (R)-3-Ureidoisobutyrate. (R)-5,6-Dihydrothymine + H2O <=> (R)-3-Ureidoisobutyrate (R03055, EC 3.5.2.2). Catalysed by dihydropyrimidinase: BCA52141_I1242.
6) (R)-3-Ureidoisobutyrate => (R)-3-Amino-2-methylpropanoate. (R)-3-Ureidoisobutyrate + H2O <=> (R)-3-Amino-2-methylpropanoate + CO2 + Ammonia (R04666, EC 3.5.1.6). Catalysed by beta-ureidopropionase / N-carbamoyl-L-amino-acid hydrolase: BCA52141_I1240.

[Pantothenate biosynthesis, 2-oxoisovalerate/spermine => pantothenate (module M00913, partly present)]
1) 3-Methyl-2-oxobutanoic acid => 2-Dehydropantoate. 5,10-Methylenetetrahydrofolate + 3-Methyl-2-oxobutanoic acid + H2O <=> Tetrahydrofolate + 2-Dehydropantoate (R01226, EC 2.1.2.11). Catalysed by 3-methyl-2-oxobutanoate hydroxymethyltransferase: BCA52141_I1156.
2) 2-Dehydropantoate <=> (R)-Pantoate. Reaction R02472. No gene is listed for this step.
3) New starting compound: Spermine => 3-Aminopropanal. Reaction R09076. No gene is listed for this step.
4) 3-Aminopropanal => beta-Alanine. 3-Aminopropanal + NAD+ + H2O <=> beta-Alanine + NADH + H+ (R00904, EC 1.2.1.3). Catalysed by aldehyde dehydrogenase (NAD+): BCA52141_II1550.
5) (R)-Pantoate + beta-Alanine => Pantothenate. ATP + (R)-Pantoate + beta-Alanine <=> AMP + Diphosphate + Pantothenate (R02473, EC 6.3.2.1). Catalysed by pantoate--beta-alanine ligase: BCA52141_I1157.

[Further reactions]
  Pantetheine 4'-phosphate <=> Dephospho-CoA. Dephospho-CoA + H2O <=> Pantetheine 4'-phosphate + AMP (R03036, EC 3.6.1.9). Catalysed by nucleoside triphosphate diphosphatase: BCA52141_I0027.
  CoA + Apo-[acyl-carrier protein] => Acyl-carrier protein + Adenosine 3',5'-bisphosphate. CoA + Apo-[acyl-carrier protein] <=> Adenosine 3',5'-bisphosphate + Acyl-carrier protein (R01625, EC 2.7.8.7). Catalysed by holo-[acyl-carrier protein] synthase: BCA52141_I0665; enterobactin synthetase component D / holo-[acyl-carrier protein] synthase: BCA52141_II1222.
  Pyruvate => (S)-2-Acetolactate. (S)-2-Acetolactate + CO2 <=> 2 Pyruvate (R00226, EC 2.2.1.6). Catalysed by acetolactate synthase I/II/III large subunit: BCA52141_I2959, BCA52141_II1668; acetolactate synthase I/III small subunit: BCA52141_I2961.
  (S)-2-Acetolactate => (R)-2,3-Dihydroxy-3-methylbutanoate. (R)-2,3-Dihydroxy-3-methylbutanoate + NADP+ <=> (S)-2-Acetolactate + NADPH + H+ (R04439, EC 1.1.1.86). Catalysed by ketol-acid reductoisomerase: BCA52141_I2975.
  (R)-2,3-Dihydroxy-3-methylbutanoate => 3-Methyl-2-oxobutanoic acid. (R)-2,3-Dihydroxy-3-methylbutanoate <=> 3-Methyl-2-oxobutanoic acid + H2O (R04441, EC 4.2.1.9). Catalysed by dihydroxy-acid dehydratase: BCA52141_I1536.
  Pantetheine => Pantetheine 4'-phosphate. ATP + Pantetheine <=> ADP + Pantetheine 4'-phosphate (R02971, EC 2.7.1.33). Catalysed by type I pantothenate kinase: BCA52141_I1864.
  N-((R)-Pantothenoyl)-L-cysteine => (R)-4'-Phosphopantothenoyl-L-cysteine. ATP + N-((R)-Pantothenoyl)-L-cysteine <=> ADP + (R)-4'-Phosphopantothenoyl-L-cysteine (R04391, EC 2.7.1.33). Catalysed by type I pantothenate kinase: BCA52141_I1864.

[Modules complete in this genome]
  Pyrimidine degradation, uracil => beta-alanine, thymine => 3-aminoisobutanoate (M00046)
  Coenzyme A biosynthesis, pantothenate => CoA (M00120)
